Aliivibrio_sp_A24_bc68_testmultiplegenomes (TheMEMOLab/SalmonMicrobialGenomeAtlas_SMGA): Transport (part 2 of 2)
Organism: an organism or community that the file does not name
152 reactions and 203 genes.
The model file names no subsystems; reactions are grouped by the subsystem or pathway that their identifiers have in BiGG, VMH, KEGG or MetaCyc, so a group may be only a fragment of its pathway.

73. acetate reversible transport via proton symport (R_rxn05488), EC 2.A.1.13.-
   Acetate [extracellular space] + H+ [extracellular space] ⇌ H+ [cytosol] + Acetate [cytosol]
   Genes: Aliivibrio_sp._A24_bc68__testmultiplegenomes.RAST.CDS.1656

74. D alanine transport via proton symport (R_rxn05494), EC 2.A.3.1.-
   D-Alanine [extracellular space] + H+ [extracellular space] ⇌ H+ [cytosol] + D-Alanine [cytosol]
   Genes: Aliivibrio_sp._A24_bc68__testmultiplegenomes.RAST.CDS.557 or Aliivibrio_sp._A24_bc68__testmultiplegenomes.RAST.CDS.506

75. TRANS RXNBWI 115637cemaizeexpASN (R_rxn05508)
   L-Asparagine [extracellular space] + H+ [extracellular space] ⇌ H+ [cytosol] + L-Asparagine [cytosol]
   Genes: unknown gene

76. calcium transport inout via proton antiporter (R_rxn05514), EC 2.A.19.-.-
   H+ [extracellular space] + Calcium [cytosol] ⇌ H+ [cytosol] + Calcium [extracellular space]
   Genes: Aliivibrio_sp._A24_bc68__testmultiplegenomes.RAST.CDS.2477

77. Cadmium translocating P type ATPase (R_rxn05516), EC 3.6.3.3, 3.6.3.46, 3.A.3.-.-
   ATP [cytosol] + H2O [cytosol] + Cadmium [cytosol] → H+ [cytosol] + ADP [cytosol] + Phosphate [cytosol] + Cadmium [extracellular space]
   Genes: Aliivibrio_sp._A24_bc68__testmultiplegenomes.RAST.CDS.1152 or Aliivibrio_sp._A24_bc68__testmultiplegenomes.RAST.CDS.2061

78. TRANS RXN 199ce (R_rxn05527)
   Cytosine [extracellular space] + H+ [extracellular space] ⇌ H+ [cytosol] + Cytosine [cytosol]
   Genes: Aliivibrio_sp._A24_bc68__testmultiplegenomes.RAST.CDS.2320

79. oligopeptide transporting ATPase (R_rxn05539), EC 3.6.3.23, 3.A.1.5.-
   ATP [cytosol] + H2O [cytosol] + Cys Gly [extracellular space] → H+ [cytosol] + ADP [cytosol] + Phosphate [cytosol] + Cys Gly [cytosol]
   Genes: Aliivibrio_sp._A24_bc68__testmultiplegenomes.RAST.CDS.119 or Aliivibrio_sp._A24_bc68__testmultiplegenomes.RAST.CDS.117 or Aliivibrio_sp._A24_bc68__testmultiplegenomes.RAST.CDS.116

80. Transport of dicarboxylates extracellular (R_rxn05561), EC 2.A.56.-.-
   Fumarate [extracellular space] + H+ [extracellular space] ⇌ H+ [cytosol] + Fumarate [cytosol]
   Genes: Aliivibrio_sp._A24_bc68__testmultiplegenomes.RAST.CDS.551 or Aliivibrio_sp._A24_bc68__testmultiplegenomes.RAST.CDS.264

81. TRANS RXNBWI 115637cemaizeexpGLY (R_rxn05582), EC 2.A.3.1.-
   Glycine [extracellular space] + H+ [extracellular space] ⇌ H+ [cytosol] + Glycine [cytosol]
   Genes: unknown gene

82. Maltose permease MAL31 (R_rxn05605), EC 2.A.56.-.-
   H+ [extracellular space] + L-Malate [extracellular space] ⇌ H+ [cytosol] + L-Malate [cytosol]
   Genes: Aliivibrio_sp._A24_bc68__testmultiplegenomes.RAST.CDS.551 or Aliivibrio_sp._A24_bc68__testmultiplegenomes.RAST.CDS.264

83. ATP phosphohydrolase disaccharide importing (R_rxn05608), EC 3.6.3.18
   ATP [cytosol] + H2O [cytosol] + Maltotriose [extracellular space] → H+ [cytosol] + ADP [cytosol] + Phosphate [cytosol] + Maltotriose [cytosol]
   Genes: Aliivibrio_sp._A24_bc68__testmultiplegenomes.RAST.CDS.348 or (Aliivibrio_sp._A24_bc68__testmultiplegenomes.RAST.CDS.3687 or Aliivibrio_sp._A24_bc68__testmultiplegenomes.RAST.CDS.3463 or Aliivibrio_sp._A24_bc68__testmultiplegenomes.RAST.CDS.3793)

84. TRANS RXNAVI 26524cebrachyexpMELIBIOSE (R_rxn05612)
   H+ [extracellular space] + Melibiose [extracellular space] ⇌ H+ [cytosol] + Melibiose [cytosol]
   Genes: Aliivibrio_sp._A24_bc68__testmultiplegenomes.RAST.CDS.2904

85. L methionine S oxide transport via ABC system (R_rxn05613)
   ATP [cytosol] + H2O [cytosol] + L-Methionine Sulfoxide [extracellular space] → H+ [cytosol] + ADP [cytosol] + Phosphate [cytosol] + L-Methionine Sulfoxide [cytosol]
   Genes: Aliivibrio_sp._A24_bc68__testmultiplegenomes.RAST.CDS.2168 and Aliivibrio_sp._A24_bc68__testmultiplegenomes.RAST.CDS.2169

86. L methionine R oxide transport via ABC system (R_rxn05614)
   ATP [cytosol] + H2O [cytosol] + L-methionine-R-sulfoxide [extracellular space] → H+ [cytosol] + ADP [cytosol] + Phosphate [cytosol] + L-methionine-R-sulfoxide [cytosol]
   Genes: Aliivibrio_sp._A24_bc68__testmultiplegenomes.RAST.CDS.2168 and Aliivibrio_sp._A24_bc68__testmultiplegenomes.RAST.CDS.2169

87. manganese transport in via proton symport (R_rxn05618), EC 2.A.55.-.-
   H+ [extracellular space] + Manganese [extracellular space] → H+ [cytosol] + Manganese [cytosol]
   Genes: unknown gene

88. riboflavin transport in via proton symport (R_rxn05645)
   H+ [extracellular space] + Riboflavin [extracellular space] ⇌ H+ [cytosol] + Riboflavin [cytosol]
   Genes: unknown gene

89. Transport of succinate extracellular (R_rxn05654), EC 2.A.56.-.-
   H+ [extracellular space] + Succinate [extracellular space] ⇌ H+ [cytosol] + Succinate [cytosol]
   Genes: Aliivibrio_sp._A24_bc68__testmultiplegenomes.RAST.CDS.1656 or Aliivibrio_sp._A24_bc68__testmultiplegenomes.RAST.CDS.551 or Aliivibrio_sp._A24_bc68__testmultiplegenomes.RAST.CDS.264

90. TRANS RXNBWI 115637cemaizeexpTRP (R_rxn05663), EC 2.A.3.1.-
   H+ [extracellular space] + L-Tryptophan [extracellular space] ⇌ H+ [cytosol] + L-Tryptophan [cytosol]
   Genes: unknown gene

91. TRANS RXNBWI 115637cemaizeexpVAL (R_rxn05669)
   H+ [extracellular space] + L-Valine [extracellular space] ⇌ H+ [cytosol] + L-Valine [cytosol]
   Genes: unknown gene

92. Transport of putrescine extracellular (R_rxn05687)
   H+ [extracellular space] + Putrescine [extracellular space] → H+ [cytosol] + Putrescine [cytosol]
   Genes: Aliivibrio_sp._A24_bc68__testmultiplegenomes.RAST.CDS.4077

93. Adenosylcobalamin transport via ABC system periplasm (R_rxn08070), EC 3.6.3.33
   ATP [cytosol] + H2O [cytosol] + Adenosylcobalamin [extracellular space] → H+ [cytosol] + ADP [cytosol] + Phosphate [cytosol] + Adenosylcobalamin [cytosol]
   Genes: Aliivibrio_sp._A24_bc68__testmultiplegenomes.RAST.CDS.4089

94. D alanyl D alanine DalaDala transport via ABC system periplasm (R_rxn08098), EC 3.6.3.23
   ATP [cytosol] + H2O [cytosol] + D-Alanyl-D-alanine [extracellular space] → H+ [cytosol] + ADP [cytosol] + Phosphate [cytosol] + D-Alanyl-D-alanine [cytosol]
   Genes: Aliivibrio_sp._A24_bc68__testmultiplegenomes.RAST.CDS.119 or Aliivibrio_sp._A24_bc68__testmultiplegenomes.RAST.CDS.117 or Aliivibrio_sp._A24_bc68__testmultiplegenomes.RAST.CDS.116

95. ABC 5 RXNcp (R_rxn08192), EC 3.6.3.33
   ATP [cytosol] + H2O [cytosol] + Cob(I)alamin [extracellular space] → H+ [cytosol] + ADP [cytosol] + Phosphate [cytosol] + Cob(I)alamin [cytosol]
   Genes: Aliivibrio_sp._A24_bc68__testmultiplegenomes.RAST.CDS.193 or Aliivibrio_sp._A24_bc68__testmultiplegenomes.RAST.CDS.4089

96. TRANS RXN 99cp (R_rxn08213)
   Choline [extracellular space] + H+ [extracellular space] ⇌ H+ [cytosol] + Choline [cytosol]
   Genes: (Aliivibrio_sp._A24_bc68__testmultiplegenomes.RAST.CDS.120 or Aliivibrio_sp._A24_bc68__testmultiplegenomes.RAST.CDS.1683 or Aliivibrio_sp._A24_bc68__testmultiplegenomes.RAST.CDS.2956) or (Aliivibrio_sp._A24_bc68__testmultiplegenomes.RAST.CDS.2159 or Aliivibrio_sp._A24_bc68__testmultiplegenomes.RAST.CDS.1350 or Aliivibrio_sp._A24_bc68__testmultiplegenomes.RAST.CDS.1688)

97. Chlorideproton antiport (R_rxn08233)
   H+ [cytosol] + 2 Chloride [extracellular space] ⇌ H+ [extracellular space] + 2 Chloride [cytosol]
   Genes: Aliivibrio_sp._A24_bc68__testmultiplegenomes.RAST.CDS.811

98. cobalt Co plus 2 transport out via proton antiport periplasm (R_rxn08240)
   H+ [cytosol] + Co2+ [extracellular space] → H+ [extracellular space] + Co2+ [cytosol]
   Genes: unknown gene

99. L carnitine outward transport H plus antiport (R_rxn08262)
   L-Carnitine [extracellular space] + H+ [extracellular space] ⇌ H+ [cytosol] + L-Carnitine [cytosol]
   Genes: Aliivibrio_sp._A24_bc68__testmultiplegenomes.RAST.CDS.2159 or Aliivibrio_sp._A24_bc68__testmultiplegenomes.RAST.CDS.1688 or Aliivibrio_sp._A24_bc68__testmultiplegenomes.RAST.CDS.1350

100. deoxyguanosine transport in via proton symport periplasm (R_rxn08323)
   Deoxyguanosine [extracellular space] + H+ [extracellular space] ⇌ H+ [cytosol] + Deoxyguanosine [cytosol]
   Genes: Aliivibrio_sp._A24_bc68__testmultiplegenomes.RAST.CDS.1176

101. TRANS RXN 108Ecp (R_rxn08343)
   Deoxyinosine [extracellular space] + H+ [extracellular space] ⇌ H+ [cytosol] + Deoxyinosine [cytosol]
   Genes: Aliivibrio_sp._A24_bc68__testmultiplegenomes.RAST.CDS.1176

102. TRANS RXN 108Fcp (R_rxn08376)
   Deoxyuridine [extracellular space] + H+ [extracellular space] ⇌ H+ [cytosol] + Deoxyuridine [cytosol]
   Genes: Aliivibrio_sp._A24_bc68__testmultiplegenomes.RAST.CDS.1176

103. ethanol transport via diffusion extracellular to periplasm (R_rxn08428)
   Ethanol [cytosol] → Ethanol [extracellular space]
   Genes: unknown gene

104. iron II transport via diffusion extracellular to periplasm (R_rxn08475)
   Fe2+ [cytosol] ⇌ Fe2+ [extracellular space]
   Genes: Aliivibrio_sp._A24_bc68__testmultiplegenomes.RAST.CDS.2007

105. hydrogen transport via diffusion extracellular to periplasm (R_rxn08691)
   Hydrogen [cytosol] ⇌ Hydrogen [extracellular space]
   Genes: unknown gene

106. Mercury Hg plus 2 ABC transporter periplasm (R_rxn08715)
   ATP [cytosol] + H2O [cytosol] + Mercury charged 2 [cytosol] → H+ [cytosol] + ADP [cytosol] + Phosphate [cytosol] + Mercury charged 2 [extracellular space]
   Genes: Aliivibrio_sp._A24_bc68__testmultiplegenomes.RAST.CDS.1152 or Aliivibrio_sp._A24_bc68__testmultiplegenomes.RAST.CDS.2061

107. hydrogenase ubiquinone 8 2 protons periplasm (R_rxn08734), EC 1.18.99.1
   2 H+ [cytosol] + Hydrogen [cytosol] + Ubiquinone-8 [cytosol] → 2 H+ [extracellular space] + Ubiquinol-8 [cytosol]
   Genes: Aliivibrio_sp._A24_bc68__testmultiplegenomes.RAST.CDS.1878 or Aliivibrio_sp._A24_bc68__testmultiplegenomes.RAST.CDS.1762

108. maltohexaose transport via ABC system periplasm (R_rxn08869)
   ATP [cytosol] + H2O [cytosol] + Maltohexaose [extracellular space] → H+ [cytosol] + ADP [cytosol] + Phosphate [cytosol] + Maltohexaose [cytosol]
   Genes: Aliivibrio_sp._A24_bc68__testmultiplegenomes.RAST.CDS.348 or (Aliivibrio_sp._A24_bc68__testmultiplegenomes.RAST.CDS.3687 or Aliivibrio_sp._A24_bc68__testmultiplegenomes.RAST.CDS.3463 or Aliivibrio_sp._A24_bc68__testmultiplegenomes.RAST.CDS.3793)

109. Mg2 plus importing ATPase (R_rxn08924), EC 3.6.3.2, 7.2.2.m
   ATP [cytosol] + H2O [cytosol] + Magnesium [extracellular space] → H+ [cytosol] + ADP [cytosol] + Phosphate [cytosol] + Magnesium [cytosol]
   Genes: unknown gene

110. NMN permease periplasm (R_rxn08995)
   NMN [extracellular space] ⇌ NMN [cytosol]
   Genes: Aliivibrio_sp._A24_bc68__testmultiplegenomes.RAST.CDS.1542

111. Nitrate reductase Ubiquinol 8 periplasm (R_rxn09001), EC 1.7.99.4
   2 H+ [cytosol] + Nitrate [cytosol] + Ubiquinol-8 [cytosol] → H2O [cytosol] + 2 H+ [extracellular space] + Nitrite [cytosol] + Ubiquinone-8 [cytosol]
   Genes: (Aliivibrio_sp._A24_bc68__testmultiplegenomes.RAST.CDS.705 and Aliivibrio_sp._A24_bc68__testmultiplegenomes.RAST.CDS.704) or Aliivibrio_sp._A24_bc68__testmultiplegenomes.RAST.CDS.3543

112. Nitrate reductase Menaquinol 8 periplasm (R_rxn09003)
   2 H+ [cytosol] + Nitrate [cytosol] + Menaquinol 8 [cytosol] → H2O [cytosol] + 2 H+ [extracellular space] + Nitrite [cytosol] + Menaquinone 8 [cytosol]
   Genes: Aliivibrio_sp._A24_bc68__testmultiplegenomes.RAST.CDS.3543 or (Aliivibrio_sp._A24_bc68__testmultiplegenomes.RAST.CDS.2065 or Aliivibrio_sp._A24_bc68__testmultiplegenomes.RAST.CDS.3542)

113. 3 phenylpropionate transport via proton symport reversible periplasm (R_rxn09182)
   H+ [extracellular space] + Phenylpropanoate [extracellular space] ⇌ H+ [cytosol] + Phenylpropanoate [cytosol]
   Genes: Aliivibrio_sp._A24_bc68__testmultiplegenomes.RAST.CDS.246

114. NADP transhydrogenase periplasm (R_rxn09295), EC 1.6.1.1
   2 H+ [extracellular space] + NADH [cytosol] + NADP+ [cytosol] → 2 H+ [cytosol] + NAD+ [cytosol] + NADPH [cytosol]
   Genes: Aliivibrio_sp._A24_bc68__testmultiplegenomes.RAST.CDS.3175 or Aliivibrio_sp._A24_bc68__testmultiplegenomes.RAST.CDS.3174 or Aliivibrio_sp._A24_bc68__testmultiplegenomes.RAST.CDS.3175 or Aliivibrio_sp._A24_bc68__testmultiplegenomes.RAST.CDS.188

115. TRANS RXNBWI 115637cemaizeexpGLN (R_rxn09678)
   L-Glutamine [extracellular space] + H+ [extracellular space] ⇌ H+ [cytosol] + L-Glutamine [cytosol]
   Genes: unknown gene

116. TRANS RXNBWI 115637cemaizeexpCYS (R_rxn09690)
   L-Cysteine [extracellular space] + H+ [extracellular space] ⇌ H+ [cytosol] + L-Cysteine [cytosol]
   Genes: unknown gene

117. Biotin uptake (R_rxn09693)
   Biotin [extracellular space] + H+ [extracellular space] ⇌ H+ [cytosol] + Biotin [cytosol]
   Genes: unknown gene

118. S adenosylmethionine permease SAM3 (R_rxn09696)
   S-Adenosyl-L-methionine [extracellular space] + H+ [extracellular space] ⇌ H+ [cytosol] + S-Adenosyl-L-methionine [cytosol]
   Genes: unknown gene

119. L asparate transport via proton symport 3 H (R_rxn10155)
   L-Aspartate [extracellular space] + 3 H+ [extracellular space] → 3 H+ [cytosol] + L-Aspartate [cytosol]
   Genes: Aliivibrio_sp._A24_bc68__testmultiplegenomes.RAST.CDS.551 or Aliivibrio_sp._A24_bc68__testmultiplegenomes.RAST.CDS.264

120. Succintate transport via proton symport 3 H (R_rxn10157)
   3 H+ [extracellular space] + Succinate [extracellular space] → 3 H+ [cytosol] + Succinate [cytosol]
   Genes: Aliivibrio_sp._A24_bc68__testmultiplegenomes.RAST.CDS.551 or Aliivibrio_sp._A24_bc68__testmultiplegenomes.RAST.CDS.264

121. Octadecanoate transport via proton symport (R_rxn10161)
   H+ [extracellular space] + Octadecanoate (n-C18:0) [extracellular space] ⇌ H+ [cytosol] + Octadecanoate (n-C18:0) [cytosol]
   Genes: Aliivibrio_sp._A24_bc68__testmultiplegenomes.RAST.CDS.2927 or Aliivibrio_sp._A24_bc68__testmultiplegenomes.RAST.CDS.797 or Aliivibrio_sp._A24_bc68__testmultiplegenomes.RAST.CDS.796 or Aliivibrio_sp._A24_bc68__testmultiplegenomes.RAST.CDS.4152

122. Hexadecanoate transport via proton symport (R_rxn10162)
   H+ [extracellular space] + Hexadecanoate (n-C16:0) [extracellular space] ⇌ H+ [cytosol] + Hexadecanoate (n-C16:0) [cytosol]
   Genes: Aliivibrio_sp._A24_bc68__testmultiplegenomes.RAST.CDS.4152 or Aliivibrio_sp._A24_bc68__testmultiplegenomes.RAST.CDS.797 or Aliivibrio_sp._A24_bc68__testmultiplegenomes.RAST.CDS.796 or Aliivibrio_sp._A24_bc68__testmultiplegenomes.RAST.CDS.2927

123. Tetradecanoate transport via proton symport (R_rxn10163)
   H+ [extracellular space] + Tetradecanoate (n-C14:0) [extracellular space] ⇌ H+ [cytosol] + Tetradecanoate (n-C14:0) [cytosol]
   Genes: Aliivibrio_sp._A24_bc68__testmultiplegenomes.RAST.CDS.796 or Aliivibrio_sp._A24_bc68__testmultiplegenomes.RAST.CDS.797 or Aliivibrio_sp._A24_bc68__testmultiplegenomes.RAST.CDS.2927 or Aliivibrio_sp._A24_bc68__testmultiplegenomes.RAST.CDS.4152

124. Fucose 1 phosphate transport via phosphate antiport (R_rxn10188)
   2 Phosphate [cytosol] + L-Fucose 1-phosphate [extracellular space] ⇌ 2 Phosphate [extracellular space] + L-Fucose 1-phosphate [cytosol]
   Genes: Aliivibrio_sp._A24_bc68__testmultiplegenomes.RAST.CDS.3816

125. Lead Pb plus 2 ABC transporter (R_rxn10344)
   ATP [cytosol] + H2O [cytosol] + Pb [cytosol] → H+ [cytosol] + ADP [cytosol] + Phosphate [cytosol] + Pb [extracellular space]
   Genes: Aliivibrio_sp._A24_bc68__testmultiplegenomes.RAST.CDS.1152 or Aliivibrio_sp._A24_bc68__testmultiplegenomes.RAST.CDS.2061

126. Methane Transport (R_rxn10471)
   Methane [extracellular space] ⇌ Methane [cytosol]
   Genes: unknown gene

127. Methanol diffusion (R_rxn10570)
   Methanol [extracellular space] ⇌ Methanol [cytosol]
   Genes: unknown gene

128. phosphate ABC transporter permease protein (R_rxn11268)
   H+ [cytosol] + Diphosphate [cytosol] → H+ [extracellular space] + Diphosphate [extracellular space]
   Genes: Aliivibrio_sp._A24_bc68__testmultiplegenomes.RAST.CDS.378

129. Pyridoxal transport (R_rxn12666)
   Pyridoxal [extracellular space] ⇌ Pyridoxal [cytosol]
   Genes: unknown gene

130. Gly Cys ABC transporters (R_rxn12848), EC 3.A.1.5.-
   ATP [cytosol] + H2O [cytosol] + glycys [extracellular space] → H+ [cytosol] + ADP [cytosol] + Phosphate [cytosol] + glycys [cytosol]
   Genes: Aliivibrio_sp._A24_bc68__testmultiplegenomes.RAST.CDS.1030 or (Aliivibrio_sp._A24_bc68__testmultiplegenomes.RAST.CDS.3652 or Aliivibrio_sp._A24_bc68__testmultiplegenomes.RAST.CDS.1031)

131. phosphonate transporting ATPase (R_rxn13892), EC 3.6.3.28, 7.3.2.2
   ATP [cytosol] + H2O [cytosol] + ppn [extracellular space] → H+ [cytosol] + ADP [cytosol] + Phosphate [cytosol] + ppn [cytosol]
   Genes: Aliivibrio_sp._A24_bc68__testmultiplegenomes.RAST.CDS.4039

132. Nitrate reductase cytochrome c type 2 protons translocated (R_rxn14427)
   3 H+ [extracellular space] + Nitrate [cytosol] + cytcr [cytosol] → H2O [cytosol] + Nitrite [cytosol] + cytcox [cytosol]
   Genes: (Aliivibrio_sp._A24_bc68__testmultiplegenomes.RAST.CDS.3541 or Aliivibrio_sp._A24_bc68__testmultiplegenomes.RAST.CDS.2066) or Aliivibrio_sp._A24_bc68__testmultiplegenomes.RAST.CDS.705 or Aliivibrio_sp._A24_bc68__testmultiplegenomes.RAST.CDS.704 or Aliivibrio_sp._A24_bc68__testmultiplegenomes.RAST.CDS.703 or Aliivibrio_sp._A24_bc68__testmultiplegenomes.RAST.CDS.3543 or (Aliivibrio_sp._A24_bc68__testmultiplegenomes.RAST.CDS.2065 or Aliivibrio_sp._A24_bc68__testmultiplegenomes.RAST.CDS.3542)

133. ATP phosphohydrolase disaccharide importing (R_rxn18486), EC 3.6.3.18
   ATP [cytosol] + H2O [cytosol] + N,N'-diacetylchitobiose [extracellular space] → H+ [cytosol] + ADP [cytosol] + Phosphate [cytosol] + N,N'-diacetylchitobiose [cytosol]
   Genes: Aliivibrio_sp._A24_bc68__testmultiplegenomes.RAST.CDS.472 or Aliivibrio_sp._A24_bc68__testmultiplegenomes.RAST.CDS.476 or Aliivibrio_sp._A24_bc68__testmultiplegenomes.RAST.CDS.475 or Aliivibrio_sp._A24_bc68__testmultiplegenomes.RAST.CDS.473 or Aliivibrio_sp._A24_bc68__testmultiplegenomes.RAST.CDS.474

134. 2 Aminoethylphosphonate transport via ABC system (R_rxn30453)
   ATP [cytosol] + H2O [cytosol] + 2 Aminoethyl phosphonate [extracellular space] → H+ [cytosol] + ADP [cytosol] + Phosphate [cytosol] + 2 Aminoethyl phosphonate [cytosol]
   Genes: Aliivibrio_sp._A24_bc68__testmultiplegenomes.RAST.CDS.3493 or Aliivibrio_sp._A24_bc68__testmultiplegenomes.RAST.CDS.3494 or Aliivibrio_sp._A24_bc68__testmultiplegenomes.RAST.CDS.3495

135. ATP phosphohydrolase polar amino acid importing (R_rxn05151), EC 3.6.3.21
   ATP [cytosol] + H2O [cytosol] + L-Lysine [extracellular space] → H+ [cytosol] + ADP [cytosol] + Phosphate [cytosol] + L-Lysine [cytosol]
   Genes: Aliivibrio_sp._A24_bc68__testmultiplegenomes.RAST.CDS.1039 or Aliivibrio_sp._A24_bc68__testmultiplegenomes.RAST.CDS.1041

136. L lysine transport out via proton antiport reversible (R_rxn05305)
   H+ [extracellular space] + L-Lysine [cytosol] ⇌ H+ [cytosol] + L-Lysine [extracellular space]
   Genes: Aliivibrio_sp._A24_bc68__testmultiplegenomes.RAST.CDS.3337 or Aliivibrio_sp._A24_bc68__testmultiplegenomes.RAST.CDS.3640 or Aliivibrio_sp._A24_bc68__testmultiplegenomes.RAST.CDS.1745 or Aliivibrio_sp._A24_bc68__testmultiplegenomes.RAST.CDS.3954 or Aliivibrio_sp._A24_bc68__testmultiplegenomes.RAST.CDS.3442 or Aliivibrio_sp._A24_bc68__testmultiplegenomes.RAST.CDS.1273

137. LysineCadaverine antiporter periplasm (R_rxn08187)
   H+ [extracellular space] + L-Lysine [extracellular space] + 1,5-Diaminopentane [cytosol] ⇌ H+ [cytosol] + 1,5-Diaminopentane [extracellular space] + L-Lysine [cytosol]
   Genes: Aliivibrio_sp._A24_bc68__testmultiplegenomes.RAST.CDS.558

138. nonpolar amino acid transporting ATPase (R_rxn05165), EC 3.6.3.22
   ATP [cytosol] + H2O [cytosol] + L-Proline [extracellular space] → H+ [cytosol] + ADP [cytosol] + Phosphate [cytosol] + L-Proline [cytosol]
   Genes: Aliivibrio_sp._A24_bc68__testmultiplegenomes.RAST.CDS.2055 or Aliivibrio_sp._A24_bc68__testmultiplegenomes.RAST.CDS.2056 or (Aliivibrio_sp._A24_bc68__testmultiplegenomes.RAST.CDS.3995 or Aliivibrio_sp._A24_bc68__testmultiplegenomes.RAST.CDS.3996 or Aliivibrio_sp._A24_bc68__testmultiplegenomes.RAST.CDS.2057)

139. Na plus Proline L symporter (R_rxn05221)
   Sodium [extracellular space] + L-Proline [extracellular space] ⇌ L-Proline [cytosol] + Sodium [cytosol]
   Genes: Aliivibrio_sp._A24_bc68__testmultiplegenomes.RAST.CDS.3501

140. TRANS RXNBWI 115637cemaizeexpPRO (R_rxn05638)
   H+ [cytosol] + L-Proline [cytosol] → H+ [extracellular space] + L-Proline [extracellular space]
   Genes: unknown gene

141. spermidine transport via ABC system (R_rxn05175), EC 3.6.3.31
   ATP [cytosol] + H2O [cytosol] + Spermidine [extracellular space] → H+ [cytosol] + ADP [cytosol] + Phosphate [cytosol] + Spermidine [cytosol]
   Genes: Aliivibrio_sp._A24_bc68__testmultiplegenomes.RAST.CDS.1449 or (Aliivibrio_sp._A24_bc68__testmultiplegenomes.RAST.CDS.1447 or Aliivibrio_sp._A24_bc68__testmultiplegenomes.RAST.CDS.1448) or Aliivibrio_sp._A24_bc68__testmultiplegenomes.RAST.CDS.1451 or Aliivibrio_sp._A24_bc68__testmultiplegenomes.RAST.CDS.1450

142. spermidine transport in via proton antiport (R_rxn05652)
   H+ [extracellular space] + Spermidine [cytosol] ⇌ H+ [cytosol] + Spermidine [extracellular space]
   Genes: unknown gene

143. TRANS RXN 187ce (R_rxn05206), EC 1.A.1.-.-
   Potassium [cytosol] → Potassium [extracellular space]
   Genes: Aliivibrio_sp._A24_bc68__testmultiplegenomes.RAST.CDS.3961 or Aliivibrio_sp._A24_bc68__testmultiplegenomes.RAST.CDS.1132 or Aliivibrio_sp._A24_bc68__testmultiplegenomes.RAST.CDS.3960

144. TRANS RXN 3ce (R_rxn05595), EC 2.A.37.-.-
   H+ [extracellular space] + Potassium [extracellular space] ⇌ H+ [cytosol] + Potassium [cytosol]
   Genes: (Aliivibrio_sp._A24_bc68__testmultiplegenomes.RAST.CDS.92 or Aliivibrio_sp._A24_bc68__testmultiplegenomes.RAST.CDS.93) or (Aliivibrio_sp._A24_bc68__testmultiplegenomes.RAST.CDS.91 or Aliivibrio_sp._A24_bc68__testmultiplegenomes.RAST.CDS.36)

145. TRANS RXNBWI 115525cemaizeexpK plus (R_rxn05596), EC 2.A.37.-.-
   H+ [extracellular space] + Potassium [cytosol] → H+ [cytosol] + Potassium [extracellular space]
   Genes: Aliivibrio_sp._A24_bc68__testmultiplegenomes.RAST.CDS.2657

146. TRANS RXNBWI 115637cemaizeexpGLT (R_rxn05297)
   H+ [cytosol] + L-Glutamate [cytosol] → L-Glutamate [extracellular space] + H+ [extracellular space]
   Genes: Aliivibrio_sp._A24_bc68__testmultiplegenomes.RAST.CDS.1651 or Aliivibrio_sp._A24_bc68__testmultiplegenomes.RAST.CDS.1797

147. Na plus glutamate symport (R_rxn05298)
   L-Glutamate [extracellular space] + Sodium [extracellular space] ⇌ L-Glutamate [cytosol] + Sodium [cytosol]
   Genes: Aliivibrio_sp._A24_bc68__testmultiplegenomes.RAST.CDS.1797 or Aliivibrio_sp._A24_bc68__testmultiplegenomes.RAST.CDS.3112 or Aliivibrio_sp._A24_bc68__testmultiplegenomes.RAST.CDS.1651 or Aliivibrio_sp._A24_bc68__testmultiplegenomes.RAST.CDS.3901 or Aliivibrio_sp._A24_bc68__testmultiplegenomes.RAST.CDS.3143 or Aliivibrio_sp._A24_bc68__testmultiplegenomes.RAST.CDS.3113

148. Copper transporting ATPase (R_rxn05528), EC 3.6.3.-, 3.6.3.4, 3.A.3.-.-
   ATP [cytosol] + H2O [cytosol] + Copper [cytosol] → H+ [cytosol] + ADP [cytosol] + Phosphate [cytosol] + Copper [extracellular space]
   Genes: Aliivibrio_sp._A24_bc68__testmultiplegenomes.RAST.CDS.2061 or Aliivibrio_sp._A24_bc68__testmultiplegenomes.RAST.CDS.1460 or Aliivibrio_sp._A24_bc68__testmultiplegenomes.RAST.CDS.1152

149. Copper transport via ABC system (R_rxn10481)
   ATP [cytosol] + H2O [cytosol] + Copper [extracellular space] → H+ [cytosol] + ADP [cytosol] + Phosphate [cytosol] + Copper [cytosol]
   Genes: Aliivibrio_sp._A24_bc68__testmultiplegenomes.RAST.CDS.1152 or Aliivibrio_sp._A24_bc68__testmultiplegenomes.RAST.CDS.1460 or Aliivibrio_sp._A24_bc68__testmultiplegenomes.RAST.CDS.2061

150. formate transport in via proton symport (R_rxn05559)
   Formate [extracellular space] + H+ [extracellular space] ⇌ H+ [cytosol] + Formate [cytosol]
   Genes: Aliivibrio_sp._A24_bc68__testmultiplegenomes.RAST.CDS.3477 or Aliivibrio_sp._A24_bc68__testmultiplegenomes.RAST.CDS.2964

151. formate dehydrogenase quinone 8 2 protons (R_rxn10114), EC 1.2.2.1
   3 H+ [cytosol] + Formate [cytosol] + Ubiquinone-8 [cytosol] → 2 H+ [extracellular space] + CO2 [cytosol] + Ubiquinol-8 [cytosol]
   Genes: Aliivibrio_sp._A24_bc68__testmultiplegenomes.RAST.CDS.1379

152. TRANS RXN 213ce (R_rxn27362)
   Oxalate [extracellular space] + Formate [cytosol] ⇌ Formate [extracellular space] + Oxalate [cytosol]
   Genes: Aliivibrio_sp._A24_bc68__testmultiplegenomes.RAST.CDS.3199